# Cardiolipin Biosynthesis CL(18:1(8Z)/18:2(9Z,12Z)/18:2(9Z,12Z)/20:4(5Z,8Z,11Z,14Z)) (SMP0651711)

Organism: Rattus norvegicus
Category: Metabolite Pathway / Metabolic
Propagated by homology from SMP0213

## Summary
Cardiolipin (CL) is an important component of the inner mitochondrial membrane where it constitutes about 20% of the total lipid composition. It is essential for the optimal function of numerous enzymes that are involved in mitochondrial energy metabolism (Wikipedia). Cardiolipin biosynthesis occurs mainly in the mitochondria, but there also exists an alternative synthesis route for CDP-diacylglycerol that takes place in the endoplasmic reticulum. This second route may supplement this pathway. All membrane-localized enzymes are coloured dark green in the image. First, dihydroxyacetone phosphate (or glycerone phosphate) from glycolysis is used by the cytosolic enzyme glycerol-3-phosphate dehydrogenase [NAD(+)] to synthesize sn-glycerol 3-phosphate. Second, the mitochondrial outer membrane enzyme glycerol-3-phosphate acyltransferase esterifies an acyl-group to the sn-1 position of sn-glycerol 3-phosphate to form 1-acyl-sn-glycerol 3-phosphate (lysophosphatidic acid or LPA). Third, the enzyme 1-acyl-sn-glycerol-3-phosphate acyltransferase converts LPA into phosphatidic acid (PA or 1,2-diacyl-sn-glycerol 3-phosphate) by esterifying an acyl-group to the sn-2 position of the glycerol backbone. PA is then transferred to the inner mitochondrial membrane to continue cardiolipin synthesis. Fourth, magnesium-dependent phosphatidate cytidylyltransferase catalyzes the conversion of PA into CDP-diacylglycerol. Fifth, CDP-diacylglycerol--glycerol-3-phosphate 3-phosphatidyltransferase synthesizes phosphatidylglycerophosphate (PGP). Sixth, phosphatidylglycerophosphatase and protein-tyrosine phosphatase dephosphorylates PGP to form phosphatidylglycerol (PG). Last, cardiolipin synthase catalyzes the synthesis of cardiolipin by transferring a phosphatidyl group from a second CDP-diacylglycerol to PG. It requires a divalent metal cation cofactor.

## References
PMID 15057822, PMID 22673903, PMID 15489334, PMID 15632090